One subsystem of DF (cumbof/muODE), a genome-scale metabolic model of an organism or community that the file does not name: 7 reactions and 1 gene.

1. Acetamide amidohydrolase, EC 3.5.1.4
   H2O + Acetamide → NH3 + Acetate  (cytosol)
   Genes: CP102279_1_791

2. 2-phenylacetamide amidohydrolase, EC 3.5.1.4
   H2O + H+ + 2-Phenylacetamide → NH3 + PACT  (cytosol)
   Genes: CP102279_1_791

3. Indole-3-acetamide amidohydrolase, EC 3.5.1.4
   H2O + Indole-3-acetamide → NH3 + Indoleacetate  (cytosol)
   Genes: CP102279_1_791

4. 4-Guanidinobutanamide amidohydrolase, EC 3.5.1.4
   H2O + 4-Guanidinobutanamide → NH3 + 4-Guanidinobutanoate  (cytosol)
   Genes: CP102279_1_791

5. AMID5, EC 3.5.1.4
   H2O + Acrylamide → NH3 + Acrylate  (cytosol)
   Genes: CP102279_1_791

6. Acylamide aminohydrolase, EC 3.5.1.4
   H2O + Benzamide → NH3 + Benzoate  (cytosol)
   Genes: CP102279_1_791

7. Monocarboxylic acid amide amidohydrolase, EC 3.5.1.4
   H2O + Monocarboxylic acid amide → NH3 + Carboxylic acid  (cytosol)
   Genes: CP102279_1_791

Subsystem: indole-3-acetate biosynthesis IV (bacteria)